Valine, leucine and isoleucine degradation in Streptococcus pyogenes STAB901
Subsystem of 1440772.3 (emmamglass/PATHGENN), a genome-scale metabolic model of Streptococcus pyogenes STAB901. It holds 10 reactions and 3 genes.
The model file names no subsystems; reactions are grouped by the subsystem or pathway that their identifiers have in BiGG, VMH, KEGG or MetaCyc, so a group may be only a fragment of its pathway.
Identifiers like spyo:STAB901_03830 are KEGG genes, often of other species, which seem to stand in for this genome's matching genes.

1. Valine Transaminase (rxn38055_c), EC 2.6.1.42, 2.6.1.6
   L-Valine + 2-Oxoglutarate <-> L-Glutamate + 3-Methyl-2-oxobutanoate  (cytosol)
   Genes: spyo:STAB901_03830

2. Isoleucine Transaminase (rxn38053_c), EC 2.6.1.42
   L-Isoleucine + 2-Oxoglutarate <-> L-Glutamate + 3MOP  (cytosol)
   Genes: spyo:STAB901_03830

3. BRANCHED-CHAINAMINOTRANSFERLEU-RXN (rxn38054_c), EC 2.6.1.42, 2.6.1.6, 2.6.1.67
   L-Leucine + 2-Oxoglutarate <-> L-Glutamate + 4MOP  (cytosol)
   Genes: spyo:STAB901_03830

4. 3-methyl-2-oxobutanoate dehydrogenase, 4-Methyl-2-oxopentanoate transforming (rxn35554_c), EC 1.2.4.4
   TPP + 4MOP + H+ <-> 3-Methyl-1-hydroxybutyl-TPP + CO2  (cytosol)
   Genes: phm:PSMK_10410

5. 3-methyl-2-oxobutanoate dehydrogenase, 3-Methyl-2-oxopentanoate transforming (rxn35553_c), EC 1.2.4.4
   3MOP + TPP + H+ <-> 2-Methyl-1-hydroxybutyl-TPP + CO2  (cytosol)
   Genes: phm:PSMK_10410

6. 3-methyl-2-oxobutanoate dehydrogenase (rxn35549_c), EC 1.2.4.4
   TPP + H+ + 3-Methyl-2-oxobutanoate <-> CO2 + 2-Methyl-1-hydroxypropyl-TPP  (cytosol)
   Genes: phm:PSMK_10410

7. 3-methyl-2-oxobutanoate dehydrogenase, 2-Methyl-1-hydroxypropyl-ThPP transforming (rxn35551_c), EC 1.2.4.4
   2-Methyl-1-hydroxypropyl-TPP + Lipoamide <-> TPP + S-(2-Methylpropionyl)-dihydrolipoamide  (cytosol)
   Genes: phm:PSMK_10410

8. (S)-3-Hydroxyisobutyryl-CoA hydro-lyase (rxn02949_c), EC 4.2.1.17
   Methacrylyl-CoA + H2O <-> (S)-3-Hydroxyisobutyryl-CoA  (cytosol)
   Genes: dex:HWD60_13890

9. Enoyl-Coa Hydratase, 3-Hydroxyisovaleryl-Coa Forming (rxn35541_c), EC 4.2.1.17
   Dimethylacryloyl-CoA + H2O <-> 3-Hydroxyisovaleryl-CoA  (cytosol)
   Genes: dex:HWD60_13890

10. Unsaturated Acyl-Coa Hydratase (rxn37861_c), EC 4.2.1.17
   2-methyl-3-hydroxy-butyryl-CoA <-> Tiglyl-CoA + H2O  (cytosol)
   Genes: dex:HWD60_13890